Folate metabolism in Escherichia coli KTE49
Subsystem of AGORA2 Escherichia coli KTE49, a genome-scale metabolic model of Escherichia coli KTE49, version 2.01. It holds 29 reactions and 33 genes.

1. 4-amino-4-deoxychorismate synthase, EC 2.6.1.85
   chorismate + L-glutamine -> 4-amino-4-deoxychorismate + L-glutamate  (cytosol)
   Genes: 1182656.3.2642_22.peg or 1182656.3.4435_21.peg

2. 4-aminobenzoate synthase, EC 4.1.3.38
   4-amino-4-deoxychorismate -> 4-Aminobenzoate + proton + Pyruvate  (cytosol)
   Genes: 1182656.3.1875.peg

3. dihydropteroate synthase, EC 2.5.1.15
   2-Amino-4-hydroxy-6-hydroxymethyl-7,8-dihydropteridine + 4-Aminobenzoate -> Dihydropteroate + Water  (cytosol)
   Genes: (WP_000764749.1 or A1S7_RS04400) or WP_000445240.1

4. dihydrofolate synthase, EC 6.3.2.12
   ATP + Dihydropteroate + L-glutamate -> ADP + 7,8-Dihydrofolate + proton + hydrogenphosphate  (cytosol)
   Genes: 1182656.3.3312_11_19.peg

5. dihydrofolate reductase, EC 1.5.1.3
   7,8-Dihydrofolate + Nicotinamide adenine dinucleotide phosphate <-> Folate + Nicotinamide adenine dinucleotide phosphate - reduced  (cytosol)
   Genes: A1S7_RS13055 or (A1S7_RS20965 or A1S7_RS23570 or WP_000624375.1)

6. Dihydrofolate Reductase, EC 1.5.1.3
   7,8-Dihydrofolate + proton + Nicotinamide adenine dinucleotide phosphate - reduced <-> Nicotinamide adenine dinucleotide phosphate + 5,6,7,8-Tetrahydrofolate  (cytosol)
   Genes: 1182656.3.748_12.peg

7. 5-Formyltetrahydrofolate:L-glutamate N-formiminotransferase
   5-formyltetrahydrofolate(2-) + L-glutamate <-> proton + N-Formyl-L-glutamate + 5,6,7,8-Tetrahydrofolate  (cytosol)
   Genes: A1S7_RS03895 or WP_000004421.1

8. TetrahydrofolateL-glutamate gamma-ligase (ADP-forming), EC 6.3.2.17
   ATP + L-glutamate + 5,6,7,8-Tetrahydrofolate -> ADP + proton + hydrogenphosphate + Tetrahydrofolyl-[Glu](2)  (cytosol)
   Genes: 1182656.3.3312_11_19.peg

9. Glutamate formiminotransferase (EC 2.1.2.5) @ Glutamate formyltransferase
   5-Formiminotetrahydrofolate + L-glutamate <-> N-Formimidoyl-L-glutamate + proton + 5,6,7,8-Tetrahydrofolate  (cytosol)
   Genes: A1S7_RS03895 or WP_000004421.1

10. Glycine Cleavage System, EC 2.1.2.10
   Glycine + Nicotinamide adenine dinucleotide + 5,6,7,8-Tetrahydrofolate -> Carbon dioxide + 5,10-Methylenetetrahydrofolate + Nicotinamide adenine dinucleotide - reduced + Ammonium  (cytosol)
   Genes: A1S7_RS08050 or WP_001028626.1

11. methylenetetrahydrofolate reductase NADPH2, EC 1.5.1.20
   5-Methyltetrahydrofolate + Nicotinamide adenine dinucleotide phosphate <-> 2 proton + 5,10-Methylenetetrahydrofolate + Nicotinamide adenine dinucleotide phosphate - reduced  (cytosol)
   Genes: A1S7_RS00350 or WP_000007515.1

12. Methylenetetrahydrofolate Dehydrogenase (NADP), EC 1.5.1.5
   5,10-Methylenetetrahydrofolate + Nicotinamide adenine dinucleotide phosphate <-> 5,10-Methenyltetrahydrofolate + Nicotinamide adenine dinucleotide phosphate - reduced  (cytosol)
   Genes: A1S7_RS18610 and A1S7_RS18610

13. aminomethyltransferase
   5-formyltetrahydrofolate(2-) + proton <-> Water + 5,10-Methenyltetrahydrofolate  (cytosol)
   Genes: WP_001028626.1 or A1S7_RS08050

14. Methenyltetrahydrofolate Cyclohydrolase, EC 3.5.4.9
   Water + 5,10-Methenyltetrahydrofolate <-> 10-Formyltetrahydrofolate + proton  (cytosol)
   Genes: A1S7_RS18610 and A1S7_RS18610

15. Folylpolyglutamate Synthetase (10Fthf), EC 6.3.2.17
   10-Formyltetrahydrofolate + ATP + 4 L-glutamate -> 10-formyltetrahydrofolate-[Glu](5) + ADP + 3 Water + proton + hydrogenphosphate  (cytosol)
   Genes: A1S7_RS08820 and A1S7_RS08820

16. formyltetrahydrofolate deformylase, EC 3.5.1.10
   10-Formyltetrahydrofolate + Water -> Formate + proton + 5,6,7,8-Tetrahydrofolate  (cytosol)
   Genes: A1S7_RS14545 or WP_000555842.1

17. rxn03005
   N2-Formyl-N1-(5-phospho-D-ribosyl)glycinamide + 2 proton + 5,6,7,8-Tetrahydrofolate <-> N1-(5-Phospho-D-ribosyl)glycinamide + Water + 5,10-Methenyltetrahydrofolate  (cytosol)
   Genes: WP_001028626.1 or A1S7_RS08050

18. dihydropteroate synthase, EC 2.5.1.15
   2-Amino-4-hydroxy-6-hydroxymethyl-7,8-dihydropteridine diphosphate + 4-Aminobenzoate -> Dihydropteroate + Diphosphate  (cytosol)
   Genes: 1182656.3.4254.peg

19. alkaline phosphatase (Dihydroneopterin), EC 3.1.3.1
   7,8-dihydroneopterin 3-triphosphate(4-) + 3 Water -> Dihydroneopterin + 2 proton + 3 hydrogenphosphate  (cytosol)
   Genes: WP_001295821.1 or A1S7_RS19320

20. dihydroneopterin aldolase, EC 4.1.2.25
   Dihydroneopterin -> 2-Amino-4-hydroxy-6-hydroxymethyl-7,8-dihydropteridine + glycolaldehyde  (cytosol)
   Genes: 1182656.3.4134_7.peg

21. 2-amino-4-hydroxy-6-hydroxymethyldihydropteridine diphosphokinase, EC 2.7.6.3
   2-Amino-4-hydroxy-6-hydroxymethyl-7,8-dihydropteridine + ATP -> 2-Amino-4-hydroxy-6-hydroxymethyl-7,8-dihydropteridine diphosphate + AMP + proton  (cytosol)
   Genes: 1182656.3.856.peg

22. Meso-diaminopimelate D-dehydrogenase, EC 1.4.1.16
   meso-2,6-Diaminoheptanedioate + Water + Nicotinamide adenine dinucleotide phosphate <-> proton + L-2-Amino-6-oxopimelate + Nicotinamide adenine dinucleotide phosphate - reduced + Ammonium  (cytosol)
   Genes: 1182656.3.3809.peg

23. Dihydroneopterin triphosphate pyrophosphatase, EC 3.6.1.-
   7,8-dihydroneopterin 3-triphosphate(4-) + Water -> Dihydroneopterin monophosphate + proton + Diphosphate  (cytosol)

24. Dihydroneopterin monophosphate dephosphorylase, EC 3.6.1.-
   Dihydroneopterin monophosphate + Water -> Dihydroneopterin + hydrogenphosphate  (cytosol)

25. 5-Formethyltetrahydrofolate Cyclo-Ligase, EC 6.3.3.2
   5-formyltetrahydrofolate(2-) + ATP -> ADP + 5,10-Methenyltetrahydrofolate + hydrogenphosphate  (cytosol)
   Genes: A1S7_RS06130 or WP_000192747.1

26. GTP 7, 8-8, 9-Dihydrolase, EC 3.5.4.16
   GTP + Water -> Formamidopyrimidine nucleoside triphosphate  (cytosol)
   Genes: A1S7_RS09610 or (WP_001065681.1 or A1S7_RS01960)

27. Formamidopyrimidine Nucleoside Triphosphate 7, 8-8, 9-Dihydrolase, EC 3.5.4.16
   Formamidopyrimidine nucleoside triphosphate + Water -> 2,5-Diaminopyrimidine nucleoside triphosphate + Formate + proton  (cytosol)
   Genes: A1S7_RS09610 or (WP_001065681.1 or A1S7_RS01960)

28. GTP 7, 8-8, 9-Dihydrolase, EC 3.5.4.16
   2,5-Diaminopyrimidine nucleoside triphosphate -> 2,5-Diamino-6-(5-triphosphoryl-3,4-trihydroxy-2-oxopentyl)- amino-4-oxopyrimidine  (cytosol)
   Genes: A1S7_RS09610 or (A1S7_RS01960 or WP_001065681.1)

29. 2-Amino-4-Hydroxy-6- (Erythro-1, 2, 3-Trihydroxypropyl) Dihydropteridine Triphosphate 7, 8-8, 9-Dihydrolase, EC 3.5.4.16
   7,8-dihydroneopterin 3-triphosphate(4-) + Water -> 2,5-Diamino-6-(5-triphosphoryl-3,4-trihydroxy-2-oxopentyl)- amino-4-oxopyrimidine  (cytosol)
   Genes: A1S7_RS09610 or (A1S7_RS01960 or WP_001065681.1)